Chloroalkane and chloroalkene degradation in Neisseria meningitidis serogroup B (strain alpha710)
Subsystem of Path2Models BMID000000142328, a genome-scale metabolic model of Neisseria meningitidis serogroup B (strain alpha710). It holds 2 reactions and 2 genes.
The model assigns no subsystems; reactions are grouped by the KEGG pathway of their KEGG reaction, so a group may be only a fragment of its pathway. Arrows are two-way because the pipeline did not curate directions.

- H(+) + NADH(2-) + trans-3-Chloroallyl aldehyde <-> 3-chloroprop-2-en-1-ol + NAD(+) in the intracellular. trans-3-Chloro-2-propene-1-ol:NAD+ oxidoreductase (EC 1.1.1.1), encoded by NMBB_0595 or NMBB_1436. KEGG R05233.
- H(+) + NADH(2-) + cis-3-Chloroallyl aldehyde <-> cis-3-chloroprop-2-en-1-ol + NAD(+) in the intracellular. cis-3-chloro-2-propene-1-ol:NAD+ oxidoreductase (EC 1.1.1.1), encoded by NMBB_0595 or NMBB_1436. KEGG R05234.

Genes: NMBB_0595, NMBB_1436